B_uniformis (behzadk/ParaGEM), a genome-scale metabolic model of an organism or community that the file does not name: subsystems with one or two reactions
The model file names no subsystems; reactions are grouped by the subsystem or pathway that their identifiers have in BiGG, VMH, KEGG or MetaCyc, so a group may be only a fragment of its pathway.

- (R)-Propane-1,2-diol => H2O + Propanal in the cytosol. R Propane 1 2 diol dehydratase, no gene assigned.
- CoA + NAD+ + Propanal <=> H+ + NADH + Propanoyl-CoA in the cytosol. Methylmalonate-semialdehyde dehydrogenase (propanol) (EC 1.2.1.87), no gene assigned.
Subsystem: 1 2 Propanediol Catabolism

- Acetyl-CoA + Decanoyl CoA <=> 3-Oxododecanoyl-CoA + CoA in the cytosol. Acetyl CoA C acyltransferase  decanoyl CoA (EC 2.3.1.16), no gene assigned.
- NAD+ + Decanoyl CoA <=> Trans-Dec-2-enoyl-CoA + H+ + NADH in the cytosol. Acyl CoA dehydrogenase  decanoyl CoA (EC 1.1.1, 1.3.99.3), encoded by EDO55056_1.
Subsystem: Lipids

- N-Acetyl-D-glucosamine 6-phosphate <=> N-Acetyl-D-glucosamine 1-phosphate in the cytosol. Phosphoacetylglucosamine mutase (EC 5.4.2.3), no gene assigned.
Subsystem: Aminosugars metabolism

- ATP + CoA + Propionate (n-C3:0) => AMP + Propanoyl-CoA + Diphosphate in the cytosol. Acetyl-CoA synthase (propionate) (EC 6.2.1.17), encoded by EDO55956_1.
- ATP + Bicarbonate + Propanoyl-CoA => ADP + H+ + (S)-Methylmalonyl-CoA + Phosphate in the cytosol. Propionyl-CoA carboxylase (EC 6.4.1.3), encoded by EDO53630_1.
Subsystem: Propanoate metabolism

- DAMP + DATP <=> 2 DADP in the cytosol. Adenylate kinase (d form), encoded by EDO52664_1.
- ATP + H+ + Sulfate => Adenosine 5'-phosphosulfate + Diphosphate in the cytosol. Sulfate adenylyltransferase (EC 2.7.7.4), encoded by EDO54817_1 and EDO54818_1.
Subsystem: Nucleotides

- 5-amino-1-(5-phospho-D-ribosyl)imidazole + H2O => 4-Amino-5-hydroxymethyl-2-methylpyrimidine + Glycolaldehyde + 0.5 O2 + Phosphate in the cytosol. 4 amino 5 hydroxymethyl 2 methylpyrimidine synthetase, encoded by EDO55668_1.
- Dethiobiotin + 2 Sulfur => Biotin + H+ + Hydrogen sulfide in the cytosol. Biotin synthase (EC 2.8.1.6), no gene assigned.
Subsystem: Coenzymes and prosthetic groups

- 5-amino-1-(5-phospho-D-ribosyl)imidazole + CO2 <=> 5-amino-1-(5-phospho-D-ribosyl)imidazole-4-carboxylate + H+ in the cytosol. Phosphoribosylaminoimidazole carboxylase (EC 4.1.1.21), encoded by EDO52338_1.
Subsystem: IMP Biosynthesis

- H2O + NAD+ + Indole 3 acetaldehyde => 2 H+ + NADH + Indole 3 acetate in the cytosol. Aldehyde dehydrogenase (indole-3-acetaldehyde, NAD) (EC 1.2.1.3), no gene assigned.
Subsystem: Tryptophan metabolism

- Allantoin [extracellular space] + H+ [extracellular space] <=> Allantoin [cytosol] + H+ [cytosol]. Allantoin transport in via proton symport, no gene assigned.
Subsystem: Purine metabolism

- Chorismate + Ammonium => Anthranilate + H+ + H2O + Pyruvate in the cytosol. Anthranilate synthase 2 (EC 4.1.3.27), encoded by EDO52929_1 and EDO54393_1.
Subsystem: Phenylalanine, tyrosine and tryptophan biosynthesis

- L-Aspartate + H+ => L-Alanine + CO2 in the cytosol. Aspartate 4-decarboxylase (EC 4.1.1.12), encoded by EDO54932_1.
- Pyruvate + L-Serine <=> L-Alanine + Hydroxypyruvate in the cytosol. Serine-pyruvate aminotransferase (EC 2.6.1.51), encoded by EDO53692_1.
Subsystem: Alanine, aspartate and glutamate metabolism

- Phosphate + Cellobiose <=> D-Glucose 1-phosphate + D-Glucose in the cytosol. Cellobiose phosphorylase (EC 2.4.1.20), encoded by EDO55911_1.
- 124 H2O + Celluose (n=500 repeating units, beta-1,4 glc) => 125 Cellulose (n=4 repeating units) in the extracellular space. Endoglucanase (beta-1,4 glc) (extracellular), encoded by EDO53071_1.
Subsystem: Cellulose Metabolism

- H2O + Choline sulfate => Choline + H+ + Sulfate in the cytosol. CHOLINE-SULFATASE-RXN (EC 3.1.6.6), encoded by EDO53043_1.
Subsystem: Alternate Carbon and Nitrogen source, Amines and Polyamines Metabolism

- 2,3-Dihydrodipicolinate + H+ + NADH <=> NAD+ + 2,3,4,5-Tetrahydrodipicolinate in the cytosol. Dihydrodipicolinate reductase (NADH) reversible (EC 1.3.1.26), encoded by EDO55362_1.
Subsystem: Lysine biosynthesis

- (S)-Dihydroorotate + Menaquinone 6 <=> Orotate + Menaquinol 6 in the cytosol. DHORD3 (EC 1.3.3.1), no gene assigned.
Subsystem: UTP/CTP de novo Synthesis

- GTP + 3 H2O => Formate + 2 H+ + Diphosphate + 2 5 Diamino 6 hydroxy 4 5 phosphoribosylamino pyrimidine in the cytosol. GTP cyclohydrolase II, encoded by EDO52180_1 or EDO56200_1.
- H+ + H2O + 2 5 Diamino 6 hydroxy 4 5 phosphoribosylamino pyrimidine => 5-Amino-6-(5'-phosphoribosylamino)uracil + Ammonium in the cytosol. Diaminohydroxyphosphoribosylaminopyrimidine deaminase, encoded by EDO55964_1.
Subsystem: Riboflavin metabolism

- ATP + 9 CoA + 8 FAD + 8 H2O + 8 NAD+ + Octadecanoate (n-C18:0) => 9 Acetyl-CoA + AMP + 8 FADH2 + 8 H+ + 8 NADH + Diphosphate in the cytosol. Fatty acid oxidation (octadecanoate), no gene assigned.
Subsystem: Fatty Acid Metabolism

- NADP+ + Reduced ferredoxin <=> H+ + NADPH + Oxidized ferredoxin in the cytosol. FRDO (EC 1.18.1.2), encoded by EDO52408_1 and EDO52409_1.
- D-Lactate + Menaquinone 6 => Pyruvate + Menaquinol 6 in the cytosol. LDH D1, encoded by EDO51749_1.
Subsystem: Respiratory chain

- Glycine + H+ + Lipoylprotein => CO2 + S Aminomethyldihydrolipoylprotein in the cytosol. Glycine-cleavage complex (EC 1.4.4.2), no gene assigned.
- NAD+ + Dihydrolipoyl carrier protein LarG => H+ + NADH + Lipoyl carrier protein LarG in the cytosol. Dihydrolipoamide dehydrogenase, no gene assigned.
Subsystem: Glycine, serine and threonine metabolism

- 5,6,7,8-Tetrahydrofolate + S Aminomethyldihydrolipoylprotein => 5,10-Methylenetetrahydrofolate + Ammonium + Dihydrolipolprotein in the cytosol. Glycine cleavage complex (EC 2.1.2.10), encoded by EDO54949_1 or (EDO52337_1 and EDO54949_1).
Subsystem: One carbon pool by folate

- ATP + (R)-Glycerate => 3-Phospho-D-glycerate + ADP + H+ in the cytosol. Glycerate kinase (EC 2.7.1.31), encoded by EDO54195_1.
Subsystem: Glyoxylate Metabolism

- 1124 H2O + Glycogen (n=1500 repeat units) (glc alpha 1,4/6 glc) => 750 D-Glucose + 375 Maltose in the extracellular space. Glycogen hydrolysis by samylases, encoded by EDO54942_1.
Subsystem: Glycogen Metabolism

- (R)-S-Lactoylglutathione <=> Reduced glutathione + Methylglyoxal in the cytosol. Glyoxalase I; Ni-dependent (EC 4.4.1.5), encoded by EDO51905_1.
Subsystem: Calvin cycle/Pentose phosphate pathway

- 2 H+ + NADH + Hydroxylamine => H2O + NAD+ + Ammonium in the cytosol. Hydroxylamine reductase (EC 1.7.99.1), encoded by EDO51875_1.
- Nitrate + Reduced thioredoxin => H2O + Nitrite + Oxidized thioredoxin in the cytosol. NTRARz, encoded by EDO55388_1.
Subsystem: Nitrite metabolism

- H+ [extracellular space] + Isocitrate [extracellular space] <=> H+ [cytosol] + Isocitrate [cytosol]. Isocitrate transport inout via proton symport, no gene assigned.
Subsystem: ICIT transport

- Menaquinol 8 + 2 Pyruvate + Dihydrolipoyl carrier protein LarG <=> 2 D-Lactate + Menaquinone 8 + Lipoyl carrier protein LarG in the cytosol. Lactate dehydrogenase, no gene assigned.
Subsystem: Anaplerotic Pathway

- H2O + Laminaribiose => 2 D-Glucose in the cytosol. Laminaribiase, encoded by EDO52638_1 or EDO56126_1.
- 14 H2O + Laminarin (n=30 repeat units, beta -1,3 glc) => 15 Laminaribiose in the extracellular space. Laminarinase (extracellular), encoded by EDO54964_1.
Subsystem: Laminarine Metabolism

- 2-C-methyl-D-erythritol 2,4-cyclodiphosphate + NADPH => 1-hydroxy-2-methyl-2-(E)-butenyl 4-diphosphate + H2O + NADP+ in the cytosol. 2C-methyl-D-erythritol 2,4 cyclodiphosphate dehydratase, encoded by EDO52339_1.
Subsystem: Terpenoid backbone biosynthesis

- D-Glucose 6-phosphate => 1D-myo-Inositol 1-phosphate in the cytosol. Myo Inositol 1 phosphate synthase (EC 5.5.1.4), encoded by EDO54928_1.
Subsystem: Inositol phosphate metabolism

- H+ + NADH + Menaquinone 7 => NAD+ + Menaquinol 7 in the cytosol. NADH dehydrogenase  Menaquinone 7  no proton, encoded by EDO55641_1.
- 2 H+ [cytosol] + Nitrate [cytosol] + Menaquinol 7 [cytosol] => H2O [cytosol] + Nitrite [cytosol] + 2 H+ [extracellular space] + Menaquinone 7 [cytosol]. Nitrate reductase, no gene assigned.
Subsystem: Membrane bioenergetics

- H+ + Nicotinate + 5-Phospho-alpha-D-ribose 1-diphosphate => Nicotinate D-ribonucleotide + Diphosphate in the cytosol. NAPRTase (EC 2.4.2.11), encoded by EDO53571_1.
Subsystem: Nicotinate and nicotinamide metabolism

- ATP + H2O => ADP + H+ + Phosphate in the cytosol. Nucleoside-triphosphatase (ATP) (EC 3.6.4.9), encoded by EDO52028_1 or EDO52861_1 or EDO52969_1.
- ATP + H2O => ADP + H+ + Phosphate in the cytosol. ATP maintenance requirement (EC 3.6.1.15, 3.6.1.3, 3.6.1.5), spontaneous (no gene).
Subsystem: Biomass and maintenance functions

- 5 H+ + Nitrite + 2 Ferredoxin (reduced form 4:2) => H2O + 2 Ferredoxin (oxidized form 4:2) + Hydroxylamine in the cytosol. Nitrite Reductase (hydroxylamine forming), no gene assigned.
Subsystem: Nitrate Reduction Pathway

- Chorismate + Ammonium => 4-amino-4-deoxychorismate + H2O in the cytosol. PABB (EC 2.6.1.85), encoded by EDO52929_1.
Subsystem: Folate biosynthesis

- Phenylacetic acid [extracellular space] <=> Phenylacetic acid [periplasm]. Phenylacetic acid transport via outer membrane porin, encoded by EDO53067_1.
Subsystem: Aromatic Acid Breakdown

- H+ + Pyruvate + Lipoamide => CO2 + S-Acetyldihydrolipoamide in the cytosol. Pyruvate dehydrogenase (lipoamide) (EC 1.2.4.1), encoded by EDO53659_1.
- CoA + S-Acetyldihydrolipoamide <=> Acetyl-CoA + Dihydrolipoamide in the cytosol. Pyruvate dehydrogenase (dihydrolipoamide) reversible (EC 2.3.1.12), no gene assigned.
Subsystem: Gluconeogenesis

- ATP + Diphosphate => ADP + Inorganic triphosphate in the cytosol. Polyphosphate kinase, encoded by EDO54639_1.
- ATP + Phosphate => ADP + Diphosphate in the cytosol. Polyphosphate kinase, encoded by EDO54639_1.
Subsystem: Respiration

- O2 + Pyridoxine => Hydrogen peroxide + Pyridoxal in the cytosol. Pyridoxine oxidase (EC 1.4.3.5), encoded by EDO54155_1.
Subsystem: Vitamin B6 metabolism

- 2 Hydrogen peroxide + Pyridoxamine => 2 H2O + Ammonium + 0.5 O2 + Pyridoxal in the cytosol. Pyridoxal oxidase (EC 1.4.3.5), encoded by EDO54155_1.
Subsystem: Pyridoxine Metabolism

- H2O + Raffinose => D-Fructose + Melibiose in the cytosol. Raffinose hydrolyzing enzyme (EC 3.2.1.26), encoded by EDO55067_1.
Subsystem: Raffinose Metabolism

- H2O + Raffinose => D-Fructose + Melibiose in the periplasm. Raffinose hydrolase (EC 3.2.1.26), encoded by EDO55067_1.
Subsystem: Alternate Carbon source

- H+ [extracellular space] + D-Sorbitol [extracellular space] => H+ [cytosol] + D-Sorbitol [cytosol]. D sorbitol transport in via proton symport, encoded by EDO55880_1.
Subsystem: Secondary transporters

- Isochorismate + Succinic semialdehyde => 2-Succinyl-6-hydroxy-2,4-cyclohexadiene-1-carboxylate + Pyruvate in the cytosol. SHCHCS, encoded by EDO53523_1.
Subsystem: Cofactor Metabolism

- D-Fructose 6-phosphate + UDPglucose => H+ + Sucrose 6-phosphate + UDP in the cytosol. Sucrose phosphate synthase (EC 2.4.1.14), encoded by EDO54380_1.
Subsystem: Glycogen and sucrose metabolism

- Glyoxylate + L-Serine <=> Glycine + Hydroxypyruvate in the cytosol. Serine-glyoxilate aminotransferase (EC 2.6.1.45), encoded by EDO53692_1.
Subsystem: Glyoxylate and dicarboxylate metabolism

- Succinate [cytosol] + Fumarate [extracellular space] <=> Fumarate [cytosol] + Succinate [extracellular space]. Succinate:fumarate antiporter, encoded by EDO53831_1.
Subsystem: FUM transport

- DTDP-L-rhamnose + NADP+ <=> DTDP-4-dehydro-6-deoxy-L-mannose + H+ + NADPH in the cytosol. DTDP-4-dehydrorhamnose reductase (EC 1.1.1.133), encoded by EDO55099_1.
Subsystem: Lipopolysaccharide biosynthesis

- Hydrogen peroxide + Reduced thioredoxin => 2 H2O + Oxidized thioredoxin in the cytosol. Hydrogen peroxide reductase (thioredoxin) (EC 1.11.1.16), encoded by (EDO52036_1 and EDO52941_1) or (EDO52036_1 and EDO54904_1).
Subsystem: Cofactor and Prosthetic Group Metabolism

- H2O + UDP-N-acetyl-D-glucosamine => N-Acetyl-D-mannosamine + H+ + UDP in the cytosol. UDP-N-acetyl-D-glucosamine 2-epimerase (Hydrolysis) (EC 5.1.3.7), encoded by EDO51750_1 or EDO53947_1.
Subsystem: Aminosugar metabolism